iAF1260_mutant_delta_f6p_c (SergioPachonDotor/OptKnock-Threonine_Prod): Glycolysis / Gluconeogenesis
Organism: an organism or community that the file does not name
18 reactions.
The model file names no subsystems; reactions are grouped by the subsystem or pathway that their identifiers have in BiGG, VMH, KEGG or MetaCyc, so a group may be only a fragment of its pathway.

1. Enolase (ENO), EC 4.2.1.11
   D-Glycerate 2-phosphate <-> H2O + Phosphoenolpyruvate  (cytosol)

2. Pyruvate kinase (PYK), EC 2.7.1.40
   ADP + H+ + Phosphoenolpyruvate -> ATP + Pyruvate  (cytosol)

3. Pyruvate dehydrogenase (PDH), EC 1.2.1, 1.2.1.51, 1.2.4.1
   Coenzyme A + Nicotinamide adenine dinucleotide + Pyruvate -> Acetyl-CoA + CO2 + Nicotinamide adenine dinucleotide - reduced  (cytosol)

4. Phosphoenolpyruvate synthase (PPS), EC 2.7.9.2
   ATP + H2O + Pyruvate -> AMP + 2 H+ + Phosphoenolpyruvate + Phosphate  (cytosol)

5. Fructose-bisphosphate aldolase (FBA), EC 4.1.2.13
   D-Fructose 1,6-bisphosphate <-> Dihydroxyacetone phosphate + Glyceraldehyde 3-phosphate  (cytosol)

6. Triose-phosphate isomerase (TPI), EC 5.3.1.1
   Dihydroxyacetone phosphate <-> Glyceraldehyde 3-phosphate  (cytosol)

7. Glyceraldehyde-3-phosphate dehydrogenase (GAPD), EC 1.2.1.12, 1.2.1.59
   Glyceraldehyde 3-phosphate + Nicotinamide adenine dinucleotide + Phosphate <-> 3-Phospho-D-glyceroyl phosphate + H+ + Nicotinamide adenine dinucleotide - reduced  (cytosol)

8. Phosphoglycerate kinase (PGK), EC 2.7.2.3
   3-Phospho-D-glycerate + ATP <-> 3-Phospho-D-glyceroyl phosphate + ADP  (cytosol)

9. Glucose-1-phosphatase (G1PPpp), EC 3.1.3.10
   D-Glucose 1-phosphate + H2O -> D-Glucose + Phosphate  (periplasm)

10. Phosphoglycerate mutase (PGM), EC 5.4.2.1, 5.4.2.11, 5.4.2.12
   D-Glycerate 2-phosphate <-> 3-Phospho-D-glycerate  (cytosol)

11. Glucose-6-phosphate phosphatase (G6PP), EC 3.1.3.58, 3.1.3.9
   D-Glucose 6-phosphate + H2O -> D-Glucose + Phosphate  (cytosol)

12. Hexokinase (D-glucose:ATP) (HEX1), EC 2.7.1.1, 2.7.1.2
   ATP + D-Glucose -> ADP + D-Glucose 6-phosphate + H+  (cytosol)

13. 1,4-alpha-glucan branching enzyme (glycogen -> bglycogen) (GLBRAN2), EC 2.4.1.18
   Glycogen -> Branching glycogen  (cytosol)

14. Glycogen phosphorylase (GLCP2), EC 2.4.1.1
   Branching glycogen + Phosphate -> D-Glucose 1-phosphate  (cytosol)

15. Glucose-1-phosphate adenylyltransferase (GLGC), EC 2.7.7.27
   ATP + D-Glucose 1-phosphate + H+ -> ADPglucose + Diphosphate  (cytosol)

16. Glycogen synthase (ADPGlc) (GLCS1), EC 2.4.1.21
   ADPglucose -> ADP + Glycogen + H+  (cytosol)

17. Glycogen phosphorylase (GLCP)
   Glycogen + Phosphate -> D-Glucose 1-phosphate  (cytosol)

18. Glycogen debranching enzyme (bglycogen -> glycogen) (GLDBRAN2), EC 2.4.1.18
   Branching glycogen -> Glycogen  (cytosol)